Pathway: Mycolic acid biosynthesis - Streptomyces noursei NK660
KEGG pathway salu00074
Organism: Streptomyces noursei NK660 (Prokaryotes > Bacteria > Actinomycetota > Streptomyces)
Derived from the reference map by orthology, which does not show that the pathway is active here.
Class: Metabolism > Lipid metabolism

Mycolic acids are alpha-alkyl, beta-hydroxy long-chain fatty acids, which are essential components of the cell walls of mycobacteria and related bacteria such as Nocardia and Rhodococcus. The structures of mycolic acids are composed of a meromycolic chain and an alpha-branch. Functional groups and carbon chain lengths vary depending on the genus, species and strain levels of bacteria. Corynebacteria also synthesize mycolic acids, called corynomycolic acids, which are shorter and less modified than mycobacterial mycolic acids. In mycobacteria, the biosynthetic pathway starts with de novo synthesis and elongation of fatty acids by FAS I and FAS II, respectively. FAS II products undergo further elongation, desaturation and modification to produce meromycolic acids, while carboxylation of very-long-chain acyl-CoA further elongated by FAS I yields carboxyacyl-CoA (alpha-branch). Mycolic beta-ketoester formed by condensation of the activated meromycolic chain and the carboxylated acyl chain, upon reduction, leads to the mature mycolate, TMM (trehalose monomycolate). Mycolyltransferase (Ag85) then catalyzes the transfer of a mycolate from TMM to the cell wall arabinogalactan and to other TMMs to form mAGP and TDM (trehalose dimycolate), respectively.

## Reactions
- Acetyl-CoA => Malonyl-CoA. ATP + Acetyl-CoA + HCO3- <=> ADP + Orthophosphate + Malonyl-CoA (R00742, EC 6.4.1.2). Catalysed by acetyl-CoA/propionyl-CoA/long-chain acyl-CoA carboxylase, biotin carboxylase, biotin carboxyl carrier protein: DC74_5105.
- Malonyl-CoA + Acyl-carrier protein => Malonyl-[acyl-carrier protein]. Malonyl-CoA + Acyl-carrier protein <=> CoA + Malonyl-[acyl-carrier protein] (R01626, EC 2.3.1.39). Catalysed by [acyl-carrier-protein] S-malonyltransferase: DC74_2877, DC74_616.
- Long-chain trans-2-enoyl-[acyl-carrier protein] => Long-chain acyl-[acyl-carrier protein]. Long-chain acyl-[acyl-carrier protein] + NAD+ <=> Long-chain trans-2-enoyl-[acyl-carrier protein] + NADH + H+ (R13261, EC 1.3.1.118). Catalysed by meromycolic acid enoyl-[acyl-carrier protein] reductase: DC74_2313.
- Very-long-chain trans-2-enoyl-[acyl-carrier protein] => Very-long-chain acyl-[acyl-carrier protein]. Very-long-chain acyl-[acyl-carrier protein] + NAD+ <=> Very-long-chain trans-2-enoyl-[acyl-carrier protein] + NADH + H+ (R13265, EC 1.3.1.118). Catalysed by meromycolic acid enoyl-[acyl-carrier protein] reductase: DC74_2313.
- Ultra-long-chain mono-unsaturated trans-2-enoyl-[acyl-carrier protein] => Ultra-long-chain mono-unsaturated acyl-[acyl-carrier protein]. Ultra-long-chain mono-unsaturated acyl-[acyl-carrier protein] + NAD+ <=> Ultra-long-chain mono-unsaturated trans-2-enoyl-[acyl-carrier protein] + NADH + H+ (R13269, EC 1.3.1.118). Catalysed by meromycolic acid enoyl-[acyl-carrier protein] reductase: DC74_2313.
- Ultra-long-chain di-unsaturated trans-2-enoyl-[acyl-carrier protein] => Ultra-long-chain di-unsaturated acyl-[acyl-carrier protein]. Ultra-long-chain di-unsaturated acyl-[acyl-carrier protein] + NAD+ <=> Ultra-long-chain di-unsaturated trans-2-enoyl-[acyl-carrier protein] + NADH + H+ (R13273, EC 1.3.1.118). Catalysed by meromycolic acid enoyl-[acyl-carrier protein] reductase: DC74_2313.
- Very-long-chain acyl-CoA => Very-long-chain alpha-carboxyacyl-CoA. ATP + Very-long-chain acyl-CoA + HCO3- <=> ADP + Orthophosphate + Very-long-chain alpha-carboxyacyl-CoA (R13256, EC 6.4.1.-). Catalysed by acetyl-CoA/propionyl-CoA/long-chain acyl-CoA carboxylase, biotin carboxylase, biotin carboxyl carrier protein: DC74_5105; propionyl-CoA/long-chain acyl-CoA carboxylase carboxyl transferase subunit: DC74_5114; acyl-CoA carboxylase epsilon subunit: DC74_5113.
- Apo-[acyl-carrier protein] => Acyl-carrier protein. CoA + Apo-[acyl-carrier protein] <=> Adenosine 3',5'-bisphosphate + Acyl-carrier protein (R01625, EC 2.7.8.7). Catalysed by holo-[acyl-carrier protein] synthase: DC74_3786; enterobactin synthetase component D / holo-[acyl-carrier protein] synthase: DC74_6098.

## Other genes on the map
- DC74_392: surfactin synthetase [K02078]
- DC74_7572: coronafacic acid synthetase, acyl carrier protein component [K02078]
- DC74_1194: hypothetical protein [K02078]
- DC74_2879: acyl carrier protein [K02078]
- DC74_7145: putative acyl carrier protein [K02078]
- DC74_621: hypothetical protein [K02078]
- DC74_7475: phosphopantetheine-binding protein [K02078]
- DC74_3164: putative acyl-ACP desaturase [K03921; EC 1.14.19.2, 1.14.19.11, 1.14.19.26]
